A KEGG organism pathway
Organism: Cutibacterium acnes KCOM 1861 (= ChDC B594) (Prokaryotes > Bacteria > Actinomycetota > Cutibacterium) (part 1 of 2)
Genes are placed on KEGG's reference pathway by orthology. The organism may not use every step.

Reaction sequence 1
1) 5-Phospho-alpha-D-ribose 1-diphosphate <=> 1-(5-Phospho-D-ribosyl)-ATP. 1-(5-Phospho-D-ribosyl)-ATP + Diphosphate <=> ATP + 5-Phospho-alpha-D-ribose 1-diphosphate (R01071, EC 2.4.2.17). Catalysed by ATP phosphoribosyltransferase: RN83_07535.
2) 1-(5-Phospho-D-ribosyl)-ATP <=> Phosphoribosyl-AMP. 1-(5-Phospho-D-ribosyl)-ATP + H2O <=> Phosphoribosyl-AMP + Diphosphate (R04035, EC 3.6.1.31). Catalysed by phosphoribosyl-ATP pyrophosphohydrolase: hisE (RN83_07540).
3) Phosphoribosyl-AMP <=> 5-(5-Phospho-D-ribosylaminoformimino)-1-(5-phosphoribosyl)-imidazole-4-carboxamide. Phosphoribosyl-AMP + H2O <=> 5-(5-Phospho-D-ribosylaminoformimino)-1-(5-phosphoribosyl)-imidazole-4-carboxamide (R04037, EC 3.5.4.19). Catalysed by phosphoribosyl-AMP cyclohydrolase: RN83_06000.
4) 5-(5-Phospho-D-ribosylaminoformimino)-1-(5-phosphoribosyl)-imidazole-4-carboxamide <=> N-(5'-Phospho-D-1'-ribulosylformimino)-5-amino-1-(5''-phospho-D-ribosyl)-4-imidazolecarboxamide (R04640, EC 5.3.1.16). Catalysed by phosphoribosyl isomerase A: RN83_06150.
5) N-(5'-Phospho-D-1'-ribulosylformimino)-5-amino-1-(5''-phospho-D-ribosyl)-4-imidazolecarboxamide <=> D-erythro-1-(Imidazol-4-yl)glycerol 3-phosphate. N-(5'-Phospho-D-1'-ribulosylformimino)-5-amino-1-(5''-phospho-D-ribosyl)-4-imidazolecarboxamide + L-Glutamine <=> D-erythro-1-(Imidazol-4-yl)glycerol 3-phosphate + 1-(5'-Phosphoribosyl)-5-amino-4-imidazolecarboxamide + L-Glutamate (R04558, EC 4.3.2.10). Catalysed by imidazole glycerol-phosphate synthase subunit HisF: RN83_07315; imidazole glycerol-phosphate synthase subunit HisH: RN83_06145.
6) D-erythro-1-(Imidazol-4-yl)glycerol 3-phosphate <=> 3-(Imidazol-4-yl)-2-oxopropyl phosphate. D-erythro-1-(Imidazol-4-yl)glycerol 3-phosphate <=> 3-(Imidazol-4-yl)-2-oxopropyl phosphate + H2O (R03457, EC 4.2.1.19). Catalysed by imidazoleglycerol-phosphate dehydratase: RN83_06140.
7) 3-(Imidazol-4-yl)-2-oxopropyl phosphate <=> L-Histidinol phosphate. L-Histidinol phosphate + 2-Oxoglutarate <=> 3-(Imidazol-4-yl)-2-oxopropyl phosphate + L-Glutamate (R03243, EC 2.6.1.9). Catalysed by histidinol-phosphate aminotransferase: RN83_00590, RN83_06135.
8) L-Histidinol phosphate <=> L-Histidinol. L-Histidinol phosphate + H2O <=> L-Histidinol + Orthophosphate (R03013, EC 3.1.3.15). Catalysed by histidinol-phosphatase: RN83_06740.
9) L-Histidinol <=> L-Histidinal. L-Histidinol + NAD+ <=> L-Histidinal + NADH + H+ (R03012, EC 1.1.1.23). Catalysed by histidinol dehydrogenase: RN83_06130.
10) L-Histidinal <=> L-Histidine. L-Histidinal + H2O + NAD+ <=> L-Histidine + NADH + H+ (R01163, EC 1.1.1.23). Catalysed by histidinol dehydrogenase: RN83_06130.

Reaction sequence 2
1) D-Glyceraldehyde 3-phosphate + Pyruvate <=> 1-Deoxy-D-xylulose 5-phosphate. Pyruvate + D-Glyceraldehyde 3-phosphate <=> 1-Deoxy-D-xylulose 5-phosphate + CO2 (R05636, EC 2.2.1.7). Catalysed by 1-deoxy-D-xylulose-5-phosphate synthase: RN83_05675.
2) 1-Deoxy-D-xylulose 5-phosphate <=> 2-C-Methyl-D-erythritol 4-phosphate. 2-C-Methyl-D-erythritol 4-phosphate + NADP+ <=> 1-Deoxy-D-xylulose 5-phosphate + NADPH + H+ (R05688, EC 1.1.1.267). Catalysed by 1-deoxy-D-xylulose-5-phosphate reductoisomerase: RN83_08025.
3) 2-C-Methyl-D-erythritol 4-phosphate <=> 4-(Cytidine 5'-diphospho)-2-C-methyl-D-erythritol. 2-C-Methyl-D-erythritol 4-phosphate + CTP <=> 4-(Cytidine 5'-diphospho)-2-C-methyl-D-erythritol + Diphosphate (R05633, EC 2.7.7.60). Catalysed by 2-C-methyl-D-erythritol 4-phosphate cytidylyltransferase: RN83_02240.
4) 4-(Cytidine 5'-diphospho)-2-C-methyl-D-erythritol <=> 2-Phospho-4-(cytidine 5'-diphospho)-2-C-methyl-D-erythritol. 4-(Cytidine 5'-diphospho)-2-C-methyl-D-erythritol + ATP <=> 2-Phospho-4-(cytidine 5'-diphospho)-2-C-methyl-D-erythritol + ADP (R05634, EC 2.7.1.148). Catalysed by 4-diphosphocytidyl-2-C-methyl-D-erythritol kinase: RN83_03160.
5) 2-Phospho-4-(cytidine 5'-diphospho)-2-C-methyl-D-erythritol <=> 2-C-Methyl-D-erythritol 2,4-cyclodiphosphate. 2-Phospho-4-(cytidine 5'-diphospho)-2-C-methyl-D-erythritol <=> 2-C-Methyl-D-erythritol 2,4-cyclodiphosphate + CMP (R05637, EC 4.6.1.12). Catalysed by 2-C-methyl-D-erythritol 2,4-cyclodiphosphate synthase: RN83_02245.
6) 2-C-Methyl-D-erythritol 2,4-cyclodiphosphate <=> 1-Hydroxy-2-methyl-2-butenyl 4-diphosphate. 2-C-Methyl-D-erythritol 2,4-cyclodiphosphate + 2 Reduced ferredoxin <=> 1-Hydroxy-2-methyl-2-butenyl 4-diphosphate + H2O + 2 Oxidized ferredoxin (R08689, EC 1.17.7.1). Catalysed by (E)-4-hydroxy-3-methylbut-2-enyl-diphosphate synthase: RN83_07995. Alternatively: 1-Hydroxy-2-methyl-2-butenyl 4-diphosphate + H2O + Oxidized flavodoxin <=> 2-C-Methyl-D-erythritol 2,4-cyclodiphosphate + Reduced flavodoxin (R10859, EC 1.17.7.3). Catalysed by (E)-4-hydroxy-3-methylbut-2-enyl-diphosphate synthase: RN83_07995.
7) 1-Hydroxy-2-methyl-2-butenyl 4-diphosphate <=> Isopentenyl diphosphate. 1-Hydroxy-2-methyl-2-butenyl 4-diphosphate + 2 Reduced ferredoxin + 2 H+ <=> Isopentenyl diphosphate + 2 Oxidized ferredoxin + H2O (R05884, EC 1.17.7.4). Catalysed by 4-hydroxy-3-methylbut-2-en-1-yl diphosphate reductase: RN83_03415.
8) Isopentenyl diphosphate <=> Dimethylallyl diphosphate (R01123, EC 5.3.3.2). Catalysed by isopentenyl-diphosphate Delta-isomerase: RN83_10795.

Reaction sequence 3
1) L-Aspartate <=> 4-Phospho-L-aspartate. ATP + L-Aspartate <=> ADP + 4-Phospho-L-aspartate (R00480, EC 2.7.2.4). Catalysed by aspartate kinase: RN83_10980.
2) 4-Phospho-L-aspartate <=> L-Aspartate 4-semialdehyde. L-Aspartate 4-semialdehyde + Orthophosphate + NADP+ <=> 4-Phospho-L-aspartate + NADPH + H+ (R02291, EC 1.2.1.11). Catalysed by aspartate-semialdehyde dehydrogenase: RN83_02060.
3) L-Aspartate 4-semialdehyde <=> L-Homoserine. L-Homoserine + NAD+ <=> L-Aspartate 4-semialdehyde + NADH + H+ (R01773, EC 1.1.1.3). Catalysed by homoserine dehydrogenase: RN83_06665. Alternatively: L-Homoserine + NADP+ <=> L-Aspartate 4-semialdehyde + NADPH + H+ (R01775, EC 1.1.1.3). Catalysed by homoserine dehydrogenase: RN83_06665.
4) L-Homoserine <=> O-Phospho-L-homoserine. ATP + L-Homoserine <=> ADP + O-Phospho-L-homoserine (R01771, EC 2.7.1.39). Catalysed by homoserine kinase: RN83_06655.
5) O-Phospho-L-homoserine <=> L-Threonine. O-Phospho-L-homoserine + H2O <=> L-Threonine + Orthophosphate (R01466, EC 4.2.3.1). Catalysed by threonine synthase: RN83_06660.

Reaction sequence 4
1) Dimethylallyl diphosphate + Isopentenyl diphosphate <=> Geranyl diphosphate. Dimethylallyl diphosphate + Isopentenyl diphosphate <=> Diphosphate + Geranyl diphosphate (R01658, EC 2.5.1.1). Catalysed by geranylgeranyl diphosphate synthase, type I: RN83_04220.
2) Geranyl diphosphate + Isopentenyl diphosphate <=> trans,trans-Farnesyl diphosphate. Geranyl diphosphate + Isopentenyl diphosphate <=> Diphosphate + trans,trans-Farnesyl diphosphate (R02003, EC 2.5.1.10). Catalysed by geranylgeranyl diphosphate synthase, type I: RN83_04220.
3) trans,trans-Farnesyl diphosphate + Isopentenyl diphosphate <=> Geranylgeranyl diphosphate. trans,trans-Farnesyl diphosphate + Isopentenyl diphosphate <=> Diphosphate + Geranylgeranyl diphosphate (R02061, EC 2.5.1.29). Catalysed by geranylgeranyl diphosphate synthase, type I: RN83_04220.

Reaction sequence 5
1) L-Serine <=> O-Acetyl-L-serine. L-Serine + Acetyl-CoA <=> O-Acetyl-L-serine + CoA (R00586, EC 2.3.1.30). Catalysed by serine O-acetyltransferase: RN83_09150.
2) O-Acetyl-L-serine + Hydrogen sulfide <=> L-Cysteine. O-Acetyl-L-serine + Hydrogen sulfide <=> L-Cysteine + Acetate (R00897, EC 2.5.1.47). Catalysed by cysteine synthase: RN83_05180.

Reaction sequence 6 (genes listed for only part of it)
1) L-Glutamate <=> L-Glutamyl-tRNA(Glu). tRNA(Glu) + L-Glutamate + ATP <=> L-Glutamyl-tRNA(Glu) + Diphosphate + AMP (R05578, EC 6.1.1.17). Catalysed by glutamyl-tRNA synthetase: RN83_07350, RN83_09635.
2) L-Glutamyl-tRNA(Glu) <=> (S)-4-Amino-5-oxopentanoate. L-Glutamyl-tRNA(Glu) + NADPH + H+ <=> (S)-4-Amino-5-oxopentanoate + tRNA(Glu) + NADP+ (R04109, EC 1.2.1.70). Catalysed by glutamyl-tRNA reductase: RN83_02010.
3) (S)-4-Amino-5-oxopentanoate <=> 5-Aminolevulinate. 5-Aminolevulinate <=> (S)-4-Amino-5-oxopentanoate (R02272, EC 5.4.3.8). Catalysed by glutamate-1-semialdehyde 2,1-aminomutase: RN83_01980.
4) 5-Aminolevulinate <=> Porphobilinogen. 2 5-Aminolevulinate <=> Porphobilinogen + 2 H2O (R00036, EC 4.2.1.24). Catalysed by porphobilinogen synthase: RN83_01985.
5) Porphobilinogen <=> Hydroxymethylbilane. 4 Porphobilinogen + H2O <=> Hydroxymethylbilane + 4 Ammonia (R00084, EC 2.5.1.61). Catalysed by hydroxymethylbilane synthase: RN83_01995.
6) Hydroxymethylbilane <=> Uroporphyrinogen III. Hydroxymethylbilane <=> Uroporphyrinogen III + H2O (R03165, EC 4.2.1.75). Catalysed by uroporphyrinogen-III synthase: RN83_01990; uroporphyrinogen III methyltransferase / synthase: RN83_02080.
7) Uroporphyrinogen III <=> Coproporphyrinogen III. Uroporphyrinogen III <=> Coproporphyrinogen III + 4 CO2 (R03197, EC 4.1.1.37). Catalysed by uroporphyrinogen decarboxylase: RN83_02005.
8) Coproporphyrinogen III <=> Protoporphyrinogen IX. Reaction R03220 or R06895. No gene is listed for this step.
9) Protoporphyrinogen IX <=> Protoporphyrin. Protoporphyrinogen IX + 3 Oxygen <=> Protoporphyrin + 3 Hydrogen peroxide (R03222, EC 1.3.3.4). Catalysed by protoporphyrinogen/coproporphyrinogen III oxidase: RN83_02000, RN83_10685.
10) Protoporphyrin <=> Heme. Protoporphyrin + Fe2+ <=> Heme + 2 H+ (R00310, EC 4.98.1.1). Catalysed by protoporphyrin/coproporphyrin ferrochelatase: RN83_02015.

Reaction sequence 7 (genes listed for only part of it)
1) GTP <=> 2,5-Diamino-6-(5-phospho-D-ribosylamino)pyrimidin-4(3H)-one. GTP + 4 H2O <=> Formate + 2,5-Diamino-6-(5-phospho-D-ribosylamino)pyrimidin-4(3H)-one + 2 Orthophosphate (R00425, EC 3.5.4.25). Catalysed by 3,4-dihydroxy 2-butanone 4-phosphate synthase / GTP cyclohydrolase II: RN83_09075.
2) 2,5-Diamino-6-(5-phospho-D-ribosylamino)pyrimidin-4(3H)-one <=> 5-Amino-6-(5'-phosphoribosylamino)uracil. 2,5-Diamino-6-(5-phospho-D-ribosylamino)pyrimidin-4(3H)-one + H2O <=> 5-Amino-6-(5'-phosphoribosylamino)uracil + Ammonia (R03459, EC 3.5.4.26). Catalysed by diaminohydroxyphosphoribosylaminopyrimidine deaminase / 5-amino-6-(5-phosphoribosylamino)uracil reductase: RN83_09085.
3) 5-Amino-6-(5'-phosphoribosylamino)uracil <=> 5-Amino-6-(5'-phospho-D-ribitylamino)uracil. 5-Amino-6-(5'-phospho-D-ribitylamino)uracil + NADP+ <=> 5-Amino-6-(5'-phosphoribosylamino)uracil + NADPH + H+ (R03458, EC 1.1.1.193). Catalysed by diaminohydroxyphosphoribosylaminopyrimidine deaminase / 5-amino-6-(5-phosphoribosylamino)uracil reductase: RN83_09085.
4) 5-Amino-6-(5'-phospho-D-ribitylamino)uracil <=> 5-Amino-6-(1-D-ribitylamino)uracil. Reaction R07280. No gene is listed for this step.
5) New starting compound: D-Ribulose 5-phosphate <=> L-3,4-Dihydroxybutan-2-one 4-phosphate. D-Ribulose 5-phosphate <=> L-3,4-Dihydroxybutan-2-one 4-phosphate + Formate (R07281, EC 4.1.99.12). Catalysed by 3,4-dihydroxy 2-butanone 4-phosphate synthase / GTP cyclohydrolase II: RN83_09075.
6) 5-Amino-6-(1-D-ribitylamino)uracil + L-3,4-Dihydroxybutan-2-one 4-phosphate <=> 6,7-Dimethyl-8-(D-ribityl)lumazine. 5-Amino-6-(1-D-ribitylamino)uracil + L-3,4-Dihydroxybutan-2-one 4-phosphate <=> 6,7-Dimethyl-8-(D-ribityl)lumazine + 2 H2O + Orthophosphate (R04457, EC 2.5.1.78). Catalysed by 6,7-dimethyl-8-ribityllumazine synthase: RN83_09070.
7) 6,7-Dimethyl-8-(D-ribityl)lumazine <=> Riboflavin. 2 6,7-Dimethyl-8-(D-ribityl)lumazine <=> Riboflavin + 5-Amino-6-(1-D-ribitylamino)uracil (R00066, EC 2.5.1.9). Catalysed by riboflavin synthase: RN83_09080.
8) Riboflavin <=> FMN. ATP + Riboflavin <=> ADP + FMN (R00549, EC 2.7.1.26). Catalysed by riboflavin kinase / FMN adenylyltransferase: RN83_07840; riboflavin kinase / FMN hydrolase: RN83_00735.
9) FMN <=> FAD. ATP + FMN <=> Diphosphate + FAD (R00161, EC 2.7.7.2). Catalysed by riboflavin kinase / FMN adenylyltransferase: RN83_07840.

Reaction sequence 8 (genes listed for only part of it)
1) L-Aspartate <=> 4-Phospho-L-aspartate. Reaction R00480 (RN83_10980), as in step 1 of reaction sequence 3.
2) 4-Phospho-L-aspartate <=> L-Aspartate 4-semialdehyde. Reaction R02291 (RN83_02060), as in step 2 of reaction sequence 3.
3) L-Aspartate 4-semialdehyde <=> (2S,4S)-4-Hydroxy-2,3,4,5-tetrahydrodipicolinate. L-Aspartate 4-semialdehyde + Pyruvate <=> (2S,4S)-4-Hydroxy-2,3,4,5-tetrahydrodipicolinate + H2O (R10147, EC 4.3.3.7). Catalysed by 4-hydroxy-tetrahydrodipicolinate synthase: RN83_03730, RN83_10305.
4) (2S,4S)-4-Hydroxy-2,3,4,5-tetrahydrodipicolinate <=> 2,3,4,5-Tetrahydrodipicolinate. 2,3,4,5-Tetrahydrodipicolinate + NAD+ + H2O <=> (2S,4S)-4-Hydroxy-2,3,4,5-tetrahydrodipicolinate + NADH + H+ (R04198, EC 1.17.1.8). Catalysed by 4-hydroxy-tetrahydrodipicolinate reductase: RN83_07825. Alternatively: 2,3,4,5-Tetrahydrodipicolinate + NADP+ + H2O <=> (2S,4S)-4-Hydroxy-2,3,4,5-tetrahydrodipicolinate + NADPH + H+ (R04199, EC 1.17.1.8). Catalysed by 4-hydroxy-tetrahydrodipicolinate reductase: RN83_07825.
5) 2,3,4,5-Tetrahydrodipicolinate <=> LL-2,6-Diaminoheptanedioate. Reaction R07613. No gene is listed for this step.
6) LL-2,6-Diaminoheptanedioate <=> meso-2,6-Diaminoheptanedioate (R02735, EC 5.1.1.7). Catalysed by diaminopimelate epimerase: RN83_05460.
7) meso-2,6-Diaminoheptanedioate <=> L-Lysine. meso-2,6-Diaminoheptanedioate <=> L-Lysine + CO2 (R00451, EC 4.1.1.20). Catalysed by diaminopimelate decarboxylase: RN83_06670.

Reaction sequence 9 (genes listed for only part of it)
1) Chorismate <=> Isochorismate (R01717, EC 5.4.4.2). Catalysed by menaquinone-specific isochorismate synthase: RN83_04885, RN83_09980.
2) Isochorismate <=> 2-Succinyl-5-enolpyruvyl-6-hydroxy-3-cyclohexene-1-carboxylate. Isochorismate + 2-Oxoglutarate <=> 2-Succinyl-5-enolpyruvyl-6-hydroxy-3-cyclohexene-1-carboxylate + CO2 (R08165, EC 2.2.1.9). Catalysed by 2-succinyl-5-enolpyruvyl-6-hydroxy-3-cyclohexene-1-carboxylate synthase: RN83_04880.
3) 2-Succinyl-5-enolpyruvyl-6-hydroxy-3-cyclohexene-1-carboxylate <=> (1R,6R)-6-Hydroxy-2-succinylcyclohexa-2,4-diene-1-carboxylate. Reaction R08166. No gene is listed for this step.
4) (1R,6R)-6-Hydroxy-2-succinylcyclohexa-2,4-diene-1-carboxylate <=> 2-Succinylbenzoate. 2-Succinylbenzoate + H2O <=> (1R,6R)-6-Hydroxy-2-succinylcyclohexa-2,4-diene-1-carboxylate (R04031, EC 4.2.1.113). Catalysed by o-succinylbenzoate synthase: RN83_04875.
5) 2-Succinylbenzoate <=> 2-Succinylbenzoyl-CoA. ATP + 2-Succinylbenzoate + CoA <=> AMP + Diphosphate + 2-Succinylbenzoyl-CoA (R04030, EC 6.2.1.26). Catalysed by o-succinylbenzoate---CoA ligase: RN83_04890.
6) 2-Succinylbenzoyl-CoA <=> 1,4-Dihydroxy-2-naphthoyl-CoA. 2-Succinylbenzoyl-CoA <=> 1,4-Dihydroxy-2-naphthoyl-CoA + H2O (R07263, EC 4.1.3.36). Catalysed by naphthoate synthase: RN83_04895.
7) 1,4-Dihydroxy-2-naphthoyl-CoA <=> 1,4-Dihydroxy-2-naphthoate. Reaction R07262. No gene is listed for this step.
8) 1,4-Dihydroxy-2-naphthoate + all-trans-Polyprenyl diphosphate <=> Demethylmenaquinol. all-trans-Polyprenyl diphosphate + 1,4-Dihydroxy-2-naphthoate <=> Demethylmenaquinol + Diphosphate + CO2 (R10757, EC 2.5.1.74). Catalysed by 1,4-dihydroxy-2-naphthoate polyprenyltransferase: RN83_10020.
9) Demethylmenaquinol <=> Menaquinol. Demethylmenaquinol + S-Adenosyl-L-methionine <=> Menaquinol + S-Adenosyl-L-homocysteine (R09736, EC 2.1.1.163). Catalysed by demethylmenaquinone methyltransferase / 2-methoxy-6-polyprenyl-1,4-benzoquinol methylase: RN83_09995.

Reaction sequence 10 (genes listed for only part of it)
1) Pyruvate <=> (S)-2-Acetolactate. Reaction R00226. No gene is listed for this step.
2) (S)-2-Acetolactate <=> 3-Hydroxy-3-methyl-2-oxobutanoic acid (R05071, EC 1.1.1.86). Catalysed by ketol-acid reductoisomerase: RN83_07300.
3) 3-Hydroxy-3-methyl-2-oxobutanoic acid <=> (R)-2,3-Dihydroxy-3-methylbutanoate. (R)-2,3-Dihydroxy-3-methylbutanoate + NADP+ <=> 3-Hydroxy-3-methyl-2-oxobutanoic acid + NADPH + H+ (R04440, EC 1.1.1.86). Catalysed by ketol-acid reductoisomerase: RN83_07300.
* Alternative to steps 2-3: (S)-2-Acetolactate => (R)-2,3-Dihydroxy-3-methylbutanoate. (R)-2,3-Dihydroxy-3-methylbutanoate + NADP+ <=> (S)-2-Acetolactate + NADPH + H+ (R04439, EC 1.1.1.86). Catalysed by ketol-acid reductoisomerase: RN83_07300.
4) (R)-2,3-Dihydroxy-3-methylbutanoate <=> 3-Methyl-2-oxobutanoic acid. Reaction R04441. No gene is listed for this step.
5) 3-Methyl-2-oxobutanoic acid <=> L-Valine. L-Valine + 2-Oxoglutarate <=> 3-Methyl-2-oxobutanoic acid + L-Glutamate (R01214, EC 2.6.1.42). Catalysed by branched-chain amino acid aminotransferase: RN83_07285.
6) New starting compound: 2-Oxobutanoate <=> (S)-2-Aceto-2-hydroxybutanoate. Reaction R08648. No gene is listed for this step.
7) (S)-2-Aceto-2-hydroxybutanoate <=> (R)-3-Hydroxy-3-methyl-2-oxopentanoate (R05069, EC 1.1.1.86). Catalysed by ketol-acid reductoisomerase: RN83_07300.
8) (R)-3-Hydroxy-3-methyl-2-oxopentanoate <=> (R)-2,3-Dihydroxy-3-methylpentanoate. (R)-2,3-Dihydroxy-3-methylpentanoate + NADP+ <=> (R)-3-Hydroxy-3-methyl-2-oxopentanoate + NADPH + H+ (R05068, EC 1.1.1.86). Catalysed by ketol-acid reductoisomerase: RN83_07300.
9) (R)-2,3-Dihydroxy-3-methylpentanoate <=> (S)-3-Methyl-2-oxopentanoic acid. Reaction R05070. No gene is listed for this step.
10) (S)-3-Methyl-2-oxopentanoic acid <=> L-Isoleucine. L-Isoleucine + 2-Oxoglutarate <=> (S)-3-Methyl-2-oxopentanoic acid + L-Glutamate (R02199, EC 2.6.1.42). Catalysed by branched-chain amino acid aminotransferase: RN83_07285.

Reaction sequence 11 (genes listed for only part of it)
1) Phosphoenolpyruvate + D-Erythrose 4-phosphate <=> 2-Dehydro-3-deoxy-D-arabino-heptonate 7-phosphate. Phosphoenolpyruvate + D-Erythrose 4-phosphate + H2O <=> 2-Dehydro-3-deoxy-D-arabino-heptonate 7-phosphate + Orthophosphate (R01826, EC 2.5.1.54). Catalysed by 3-deoxy-7-phosphoheptulonate synthase: RN83_04190.
2) 2-Dehydro-3-deoxy-D-arabino-heptonate 7-phosphate <=> 3-Dehydroquinate. 2-Dehydro-3-deoxy-D-arabino-heptonate 7-phosphate <=> 3-Dehydroquinate + Orthophosphate (R03083, EC 4.2.3.4). Catalysed by 3-dehydroquinate synthase: RN83_06290.
3) 3-Dehydroquinate <=> 3-Dehydroshikimate. 3-Dehydroquinate <=> 3-Dehydroshikimate + H2O (R03084, EC 4.2.1.10). Catalysed by 3-dehydroquinate dehydratase II: RN83_08760.
4) 3-Dehydroshikimate <=> Shikimate. Reaction R02413. No gene is listed for this step.
5) Shikimate <=> Shikimate 3-phosphate. ATP + Shikimate <=> ADP + Shikimate 3-phosphate (R02412, EC 2.7.1.71). Catalysed by shikimate kinase: RN83_06285.
6) Shikimate 3-phosphate <=> 5-O-(1-Carboxyvinyl)-3-phosphoshikimate. Phosphoenolpyruvate + Shikimate 3-phosphate <=> Orthophosphate + 5-O-(1-Carboxyvinyl)-3-phosphoshikimate (R03460, EC 2.5.1.19). Catalysed by 3-phosphoshikimate 1-carboxyvinyltransferase: RN83_06725.
7) 5-O-(1-Carboxyvinyl)-3-phosphoshikimate <=> Chorismate. 5-O-(1-Carboxyvinyl)-3-phosphoshikimate <=> Chorismate + Orthophosphate (R01714, EC 4.2.3.5). Catalysed by chorismate synthase: RN83_06280.

Reaction sequence 12 (genes listed for only part of it)
1) Ammonia <=> L-Glutamine. ATP + L-Glutamate + Ammonia <=> ADP + Orthophosphate + L-Glutamine (R00253, EC 6.3.1.2). Catalysed by glutamine synthetase: RN83_03855, RN83_03890.
2) L-Glutamine <=> Carbamoyl phosphate. 2 ATP + L-Glutamine + HCO3- + H2O <=> 2 ADP + Orthophosphate + L-Glutamate + Carbamoyl phosphate (R00575, EC 6.3.5.5). Catalysed by carbamoyl-phosphate synthase large subunit: RN83_05360; carbamoyl-phosphate synthase small subunit: RN83_05355.
3) Carbamoyl phosphate <=> L-Citrulline. Carbamoyl phosphate + L-Ornithine <=> Orthophosphate + L-Citrulline (R01398, EC 2.1.3.3). Catalysed by ornithine carbamoyltransferase: RN83_03480.
4) L-Citrulline <=> N-(L-Arginino)succinate. ATP + L-Citrulline + L-Aspartate <=> AMP + Diphosphate + N-(L-Arginino)succinate (R01954, EC 6.3.4.5). Catalysed by argininosuccinate synthase: RN83_11320.
5) N-(L-Arginino)succinate <=> L-Arginine. N-(L-Arginino)succinate <=> Fumarate + L-Arginine (R01086, EC 4.3.2.1). Catalysed by argininosuccinate lyase: RN83_07150.
6) L-Arginine <=> CO2 + Ammonia. Reaction R13308. No gene is listed for this step.

Reaction sequence 13 (genes listed for only part of it)
1) Acetyl-CoA + Oxaloacetate <=> Citrate. Citrate + CoA <=> Acetyl-CoA + H2O + Oxaloacetate (R00351, EC 2.3.3.1). Catalysed by citrate synthase: gltA (RN83_07565), RN83_11675.
2) Citrate <=> cis-Aconitate. Citrate <=> cis-Aconitate + H2O (R01325, EC 4.2.1.3). Catalysed by aconitate hydratase: acnA (RN83_05670).
3) cis-Aconitate <=> Isocitrate. Isocitrate <=> cis-Aconitate + H2O (R01900, EC 4.2.1.3). Catalysed by aconitate hydratase: acnA.
4) Isocitrate <=> Glyoxylate. Reaction R00479. No gene is listed for this step.
5) Acetyl-CoA + Glyoxylate => (S)-Malate. Reaction R00472 or R00473 then R10612. No gene is listed for this step.
6) (S)-Malate <=> Oxaloacetate. (S)-Malate + NAD+ <=> Oxaloacetate + NADH + H+ (R00342, EC 1.1.1.37). Catalysed by malate dehydrogenase: RN83_09025.

Reaction sequence 14 (genes listed for only part of it)
1) Chorismate <=> Anthranilate. Reaction R00985 or R00986. No gene is listed for this step.
2) Anthranilate <=> N-(5-Phospho-D-ribosyl)anthranilate. Reaction R01073. No gene is listed for this step.
3) N-(5-Phospho-D-ribosyl)anthranilate <=> 1-(2-Carboxyphenylamino)-1-deoxy-D-ribulose 5-phosphate (R03509, EC 5.3.1.24). Catalysed by phosphoribosyl isomerase A: RN83_06150.
4) 1-(2-Carboxyphenylamino)-1-deoxy-D-ribulose 5-phosphate <=> Indoleglycerol phosphate. 1-(2-Carboxyphenylamino)-1-deoxy-D-ribulose 5-phosphate <=> Indoleglycerol phosphate + CO2 + H2O (R03508, EC 4.1.1.48). Catalysed by indole-3-glycerol phosphate synthase: RN83_06020.
5) Indoleglycerol phosphate <=> L-Tryptophan. L-Serine + Indoleglycerol phosphate <=> L-Tryptophan + D-Glyceraldehyde 3-phosphate + H2O (R02722, EC 4.2.1.20). Catalysed by tryptophan synthase alpha chain: RN83_06030; tryptophan synthase beta chain: RN83_06025.

Further reactions
* Hydrogen peroxide <=> Oxygen. 2 Hydrogen peroxide <=> Oxygen + 2 H2O (R00009, EC 1.11.1.6). Catalysed by catalase: RN83_00915.
* Glyoxylate + L-Glutamate <=> 2-Oxoglutarate + Glycine. Glycine + 2-Oxoglutarate <=> Glyoxylate + L-Glutamate (R00372, EC 2.6.1.-). Catalysed by 2-aminoadipate transaminase: RN83_00325.
* Glycine <=> L-Serine. 5,10-Methylenetetrahydrofolate + Glycine + H2O <=> Tetrahydrofolate + L-Serine (R00945, EC 2.1.2.1). Catalysed by glycine hydroxymethyltransferase: RN83_02320.
* Hydroxypyruvate <=> D-Glycerate. D-Glycerate + NAD+ <=> Hydroxypyruvate + NADH + H+ (R01388, EC 1.1.1.26). Catalysed by glyoxylate reductase: RN83_11560.
* Glycine <=> Ammonia. Glycine + Tetrahydrofolate + NAD+ <=> 5,10-Methylenetetrahydrofolate + Ammonia + CO2 + NADH + H+ (R01221, EC 1.4.1.27). Catalysed by glycine cleavage system P protein (glycine dehydrogenase): RN83_04275; dihydrolipoyl dehydrogenase: RN83_06520; glycine cleavage system T protein (aminomethyltransferase): RN83_04285; glycine cleavage system H protein: RN83_04280, RN83_05790.
* 2-Methoxy-6-all-trans-polyprenyl-1,4-benzoquinol <=> 5-Methoxy-2-methyl-3-(all-trans-polyprenyl)benzene-1,4-diol. S-Adenosyl-L-methionine + 2-Methoxy-6-all-trans-polyprenyl-1,4-benzoquinol <=> S-Adenosyl-L-homocysteine + 5-Methoxy-2-methyl-3-(all-trans-polyprenyl)benzene-1,4-diol (R09737, EC 2.1.1.201). Catalysed by demethylmenaquinone methyltransferase / 2-methoxy-6-polyprenyl-1,4-benzoquinol methylase: RN83_09995.
* D-Fructose 6-phosphate <=> D-Mannose 6-phosphate. D-Mannose 6-phosphate <=> D-Fructose 6-phosphate (R00772, EC 5.3.1.8). Catalysed by mannose-6-phosphate isomerase: RN83_00450, RN83_02745.
* D-Mannose 6-phosphate <=> D-Mannose 1-phosphate (R01818, EC 5.4.2.8). Catalysed by phosphomannomutase: RN83_08940.
* D-Mannose 1-phosphate <=> GDP-mannose. GTP + D-Mannose 1-phosphate <=> Diphosphate + GDP-mannose (R00885, EC 2.7.7.13). Catalysed by mannose-1-phosphate guanylyltransferase: RN83_08810.
* Uroporphyrinogen III <=> Precorrin 2. 2 S-Adenosyl-L-methionine + Uroporphyrinogen III <=> 2 S-Adenosyl-L-homocysteine + Precorrin 2 (R03194, EC 2.1.1.107). Catalysed by uroporphyrin-III C-methyltransferase: RN83_02675; uroporphyrinogen III methyltransferase / synthase: RN83_02080.
* Anthraniloyl-CoA <=> 2-Methylquinolin-4-ol. Anthraniloyl-CoA + 2 Malonyl-CoA <=> 2-Methylquinolin-4-ol + 3 CO2 + 3 CoA (R12049, EC 2.3.1.-). Catalysed by acyl carrier protein: RN83_05270.
* Indoleglycerol phosphate <=> Indole. Indoleglycerol phosphate <=> Indole + D-Glyceraldehyde 3-phosphate (R02340, EC 4.2.1.20). Catalysed by tryptophan synthase alpha chain: RN83_06030; tryptophan synthase beta chain: RN83_06025.
* L-Methionine <=> S-Adenosyl-L-methionine. Orthophosphate + Diphosphate + S-Adenosyl-L-methionine <=> ATP + L-Methionine + H2O (R00177, EC 2.5.1.6). Catalysed by S-adenosylmethionine synthetase: RN83_06340.
* D-Glucose 1-phosphate <=> ADP-glucose. ATP + D-Glucose 1-phosphate <=> Diphosphate + ADP-glucose (R00948, EC 2.7.7.27). Catalysed by glucose-1-phosphate adenylyltransferase: RN83_03720.
* Amylose <=> Starch (R02110, EC 2.4.1.18). Catalysed by 1,4-alpha-glucan branching enzyme: RN83_05925.
* 2-Dehydropantoate <=> (R)-Pantoate. (R)-Pantoate + NADP+ <=> 2-Dehydropantoate + NADPH + H+ (R02472, EC 1.1.1.169). Catalysed by 2-dehydropantoate 2-reductase: RN83_05285.
* D-Glucose 1-phosphate <=> dTDP-glucose. dTTP + D-Glucose 1-phosphate <=> Diphosphate + dTDP-glucose (R02328, EC 2.7.7.24). Catalysed by glucose-1-phosphate thymidylyltransferase: RN83_00070.
* Chorismate <=> Prephenate (R01715, EC 5.4.99.5). Catalysed by chorismate mutase: RN83_09155.
* Phenylpyruvate <=> L-Phenylalanine. L-Phenylalanine + 2-Oxoglutarate <=> Phenylpyruvate + L-Glutamate (R00694, EC 2.6.1.9). Catalysed by histidinol-phosphate aminotransferase: RN83_00590, RN83_06135.
* 3-Methyl-2-oxobutanoic acid + Acetyl-CoA <=> alpha-Isopropylmalate. alpha-Isopropylmalate + CoA <=> Acetyl-CoA + 3-Methyl-2-oxobutanoic acid + H2O (R01213, EC 2.3.3.13). Catalysed by 2-isopropylmalate synthase: RN83_05060.
* alpha-Isopropylmalate <=> 2-Isopropylmaleate. alpha-Isopropylmalate <=> 2-Isopropylmaleate + H2O (R03968, EC 4.2.1.33). Catalysed by 3-isopropylmalate/(R)-2-methylmalate dehydratase small subunit: RN83_07240.
* (2R,3S)-3-Isopropylmalate <=> 2-Isopropylmaleate. (2R,3S)-3-Isopropylmalate <=> 2-Isopropylmaleate + H2O (R04001, EC 4.2.1.33). Catalysed by 3-isopropylmalate/(R)-2-methylmalate dehydratase small subunit: RN83_07240.
* Fe-coproporphyrin III <=> Heme. Fe-coproporphyrin III + 2 S-Adenosyl-L-methionine <=> Heme + 2 CO2 + 2 5'-Deoxyadenosine + 2 L-Methionine (R12002, EC 1.3.98.6). Catalysed by AdoMet-dependent heme synthase: RN83_10690.
* L-Ornithine <=> D-Ornithine (R00672, EC 5.1.1.12). Catalysed by ornithine racemase: RN83_00040.
* Acyl-carrier protein + Malonyl-CoA <=> Malonyl-[acyl-carrier protein]. Malonyl-CoA + Acyl-carrier protein <=> CoA + Malonyl-[acyl-carrier protein] (R01626, EC 2.3.1.39). Catalysed by [acyl-carrier-protein] S-malonyltransferase: RN83_05280.
* Ultra-long-chain mono-unsaturated trans-2-enoyl-[acyl-carrier protein] <=> Ultra-long-chain mono-unsaturated acyl-[acyl-carrier protein]. Ultra-long-chain mono-unsaturated acyl-[acyl-carrier protein] + NAD+ <=> Ultra-long-chain mono-unsaturated trans-2-enoyl-[acyl-carrier protein] + NADH + H+ (R13269, EC 1.3.1.118). Catalysed by meromycolic acid enoyl-[acyl-carrier protein] reductase: RN83_08130.
* Ultra-long-chain di-unsaturated trans-2-enoyl-[acyl-carrier protein] <=> Ultra-long-chain di-unsaturated acyl-[acyl-carrier protein]. Ultra-long-chain di-unsaturated acyl-[acyl-carrier protein] + NAD+ <=> Ultra-long-chain di-unsaturated trans-2-enoyl-[acyl-carrier protein] + NADH + H+ (R13273, EC 1.3.1.118). Catalysed by meromycolic acid enoyl-[acyl-carrier protein] reductase: RN83_08130.
* Acetyl-CoA <=> Malonyl-CoA. ATP + Acetyl-CoA + HCO3- <=> ADP + Orthophosphate + Malonyl-CoA (R00742, EC 6.4.1.2). Catalysed by acetyl-CoA/propionyl-CoA/long-chain acyl-CoA carboxylase, biotin carboxylase, biotin carboxyl carrier protein: RN83_08920.
* cis-beta-D-Glucosyl-2-hydroxycinnamate <=> cis-2-Hydroxycinnamate. cis-beta-D-Glucosyl-2-hydroxycinnamate + H2O <=> cis-2-Hydroxycinnamate + D-Glucose (R04998, EC 3.2.1.21). Catalysed by beta-glucosidase: RN83_05320.
* Malonyl-CoA <=> Dodecanoyl-[acyl-carrier protein]. Malonyl-CoA + Acetyl-CoA <=> Dodecanoyl-[acyl-carrier protein] (R11671). Catalysed by 3-oxoacyl-[acyl-carrier protein] reductase: RN83_09375; [acyl-carrier-protein] S-malonyltransferase: RN83_05280.
* Phosphoenolpyruvate + Glycerone <=> Pyruvate + Glycerone phosphate (R01012, EC 2.7.1.121). Catalysed by phosphoenolpyruvate---glycerone phosphotransferase subunit DhaK: RN83_10030.
* Glycerone phosphate <=> sn-Glycerol 1-phosphate. sn-Glycerol 1-phosphate + NAD+ <=> Glycerone phosphate + NADH + H+ (R05679, EC 1.1.1.261). Catalysed by glycerol-1-phosphate dehydrogenase [NAD(P)+]: RN83_00220, RN83_07905.
* Glycerone phosphate <=> sn-Glycerol 1-phosphate. sn-Glycerol 1-phosphate + NADP+ <=> Glycerone phosphate + NADPH + H+ (R05680, EC 1.1.1.261). Catalysed by glycerol-1-phosphate dehydrogenase [NAD(P)+]: RN83_00220, RN83_07905.
* Pyruvate <=> Phosphoenolpyruvate. ATP + Pyruvate <=> ADP + Phosphoenolpyruvate (R00200, EC 2.7.1.40). Catalysed by pyruvate kinase: RN83_04410.
* Pyruvate <=> Acetyl-CoA. Pyruvate + CoA + NAD+ <=> Acetyl-CoA + CO2 + NADH + H+ (R00209, EC 1.2.1.104). Catalysed by pyruvate dehydrogenase E1 component: RN83_05305; dihydrolipoyl dehydrogenase: RN83_06520; pyruvate dehydrogenase E2 component (dihydrolipoyllysine-residue acetyltransferase): RN83_04020.
* Pyruvate <=> Acetyl-CoA. 2 Reduced ferredoxin + Acetyl-CoA + CO2 + 2 H+ <=> 2 Oxidized ferredoxin + Pyruvate + CoA (R01196, EC 1.2.7.1, 1.2.7.11). Catalysed by 2-oxoglutarate/2-oxoacid ferredoxin oxidoreductase subunit alpha: RN83_09820; 2-oxoglutarate/2-oxoacid ferredoxin oxidoreductase subunit beta: RN83_09825; pyruvate-ferredoxin/flavodoxin oxidoreductase: RN83_01255.
* Dopamine <=> 3,4-Dihydroxyphenylacetaldehyde. Dopamine + H2O + Oxygen <=> 3,4-Dihydroxyphenylacetaldehyde + Ammonia + Hydrogen peroxide (R04300, EC 1.4.3.4). Catalysed by monoamine oxidase: RN83_01735.

The pathway described above: Biosynthesis of secondary metabolites - Cutibacterium acnes KCOM 1861 (= ChDC B594)
KEGG pathway cacn01110
Class: Pathway map
